model_thermotolerans_curado (saranicolesousa/S4WC): Sphingolipid metabolism
Organism: an organism or community that the file does not name
23 reactions and 10 genes.
The model file names no subsystems; reactions are grouped by the subsystem or pathway that their identifiers have in BiGG, VMH, KEGG or MetaCyc, so a group may be only a fragment of its pathway.

1. Palmitoyl-CoA:L-serine C-palmitoyltransferase (decarboxylating) (2.3.1.50) (UF01035_C)
   H+ + palmitoyl-CoA(4-) + L-serine zwitterion → 3-dehydrosphinganinium(1+) + CO2 + coenzyme A(4-)  (cytosol)
   Genes: XP_002556224.1
   KEGG R01281

2. Sphinganine:NADP+ 3-oxidoreductase (1.1.1.102) (UF00044_C)
   3-dehydrosphinganinium(1+) + H+ + NADPH(4-) → NADP(3-) + sphinganine(1+)  (cytosol)
   Genes: XP_002555932.1 or XP_002552965.1
   KEGG R02978

3. sphinganine,ferrocytochrome b5:oxygen oxidoreductase (C4-hydroxylating)(1.14.18.5) (UF00425_C)
   2 H+ + 2 ferrocytochrome b5 + dioxygen + sphinganine(1+) → H2O + 2 ferricytochrome b5 + phytosphingosine(1+)  (cytosol)
   Genes: XP_002552542.1
   KEGG R06525

4. acyl-CoA:sphingosine N-acyltransferase (2.3.1.24|2.3.1.291) (UF00980_C)
   hexacosanoyl-CoA + phytosphingosine(1+) → ceramide B (C26) + coenzyme A(4-) + H+  (cytosol)
   Genes: XP_002552987.1 or XP_002555493.1
   KEGG R06517

5. dihydroceramide.ferrocytochrome b5:oxygen oxidoreductase (4.5-dehydrogenating) (1.14.19.17) (UF00444_C)
   ceramide B (C26) + 2 H+ + 2 ferrocytochrome b5 + dioxygen → ceramide C (C26) + 3 H2O + 2 ferricytochrome b5  (cytosol)
   Genes: XP_002552542.1
   KEGG R06519

6. dihydroceramide.ferrocytochrome b5:oxygen oxidoreductase (4.5-dehydrogenating) (1.14.19.17) (UF00442_C)
   ceramide C (C26) + 2 H+ + 2 ferrocytochrome b5 + 2 dioxygen → ceramide D (C26) + H2O + 2 ferricytochrome b5  (cytosol)
   Genes: XP_002552542.1
   KEGG R06519

7. acyl-CoA:sphingosine N-acyltransferase (2.3.1.24|2.3.1.291) (UF00979_C)
   phytosphingosine(1+) + tetracosanoyl-CoA → ceramide B (C24) + coenzyme A(4-) + H+  (cytosol)
   Genes: XP_002552987.1 or XP_002555493.1
   KEGG R06517

8. dihydroceramide.ferrocytochrome b5:oxygen oxidoreductase (4.5-dehydrogenating) (1.14.19.17) (UF00443_C)
   ceramide B (C24) + 2 H+ + 2 ferrocytochrome b5 + dioxygen → ceramide C (C24) + 3 H2O + 2 ferricytochrome b5  (cytosol)
   Genes: XP_002552542.1
   KEGG R06519

9. dihydroceramide.ferrocytochrome b5:oxygen oxidoreductase (4.5-dehydrogenating) (1.14.19.17) (UF00441_C)
   ceramide C (C24) + 2 H+ + 2 ferrocytochrome b5 + 2 dioxygen → ceramide D (C24) + H2O + 2 ferricytochrome b5  (cytosol)
   Genes: XP_002552542.1
   KEGG R06519

10. acyl-CoA:sphingosine N-acyltransferase (2.3.1.24) (UF00977_C)
   hexacosanoyl-CoA + sphinganine(1+) → ceramide A (C26) + coenzyme A(4-) + H+  (cytosol)
   Genes: XP_002552987.1 or XP_002555493.1
   KEGG R01496

11. dihydroceramide.ferrocytochrome b5:oxygen oxidoreductase (4.5-dehydrogenating) (1.14.19.17) (UF00438_C)
   ceramide A (C26) + 2 ferrocytochrome c + dioxygen + 2 H+ → ceramide C (C26) + 2 ferricytochrome c + 2 H2O  (cytosol)
   Genes: XP_002552542.1
   KEGG R06519

12. dihydroceramide.ferrocytochrome b5:oxygen oxidoreductase (4.5-dehydrogenating) (1.14.19.17) (UF00440_C)
   ceramide A (C26) + 2 H+ + 2 ferrocytochrome b5 + dioxygen → ceramide B (C26) + H2O + 2 ferricytochrome b5  (cytosol)
   Genes: XP_002552542.1
   KEGG R06519

13. ATP:sphinganine 1-phosphotransferase (2.7.1.91) (UF01401_C)
   ATP(4-) + sphinganine(1+) → ADP(3-) + H+ + sphinganine 1-phosphate  (cytosol)
   Genes: XP_002552672.1
   KEGG R02976

14. 3-sn-phosphatidate phosphohydrolase (3.1.3.4) (UF01636_C)
   H2O + sphinganine 1-phosphate → phosphate + sphinganine(1+)  (cytosol)
   Genes: XP_002554631.1
   KEGG R06520

15. acyl-CoA:sphingosine N-acyltransferase (2.3.1.24|2.3.1.291) (UF00978_C)
   sphinganine(1+) + tetracosanoyl-CoA → ceramide A (C24) + coenzyme A(4-) + H+  (cytosol)
   Genes: XP_002552987.1 or XP_002555493.1
   KEGG R06517

16. dihydroceramide.ferrocytochrome b5:oxygen oxidoreductase (4.5-dehydrogenating) (1.14.19.17) (UF00437_C)
   ceramide A (C24) + 2 ferrocytochrome c + dioxygen + 2 H+ → ceramide C (C24) + 2 ferricytochrome c + 2 H2O  (cytosol)
   Genes: XP_002552542.1
   KEGG R06519

17. dihydroceramide.ferrocytochrome b5:oxygen oxidoreductase (4.5-dehydrogenating) (1.14.19.17) (UF00439_C)
   ceramide A (C24) + 2 H+ + 2 ferrocytochrome b5 + dioxygen → ceramide B (C24) + H2O + 2 ferricytochrome b5  (cytosol)
   Genes: XP_002552542.1
   KEGG R06519

18. Sphinganine-1-phosphate pamlmitaldehyde-lyase (4.1.2.27) (UF01934_C)
   sphinganine 1-phosphate → O-phosphonatoethanaminium(1-) + hexadecanal  (cytosol)
   Genes: XP_002555306.1
   KEGG R02464

19. ATP:sphingosine 1-phosphotransferase (2.7.1.91) (UF01402_C)
   ATP(4-) + sphingosine(1+) → ADP(3-) + H+ + sphingosine 1-phosphate(1-)  (cytosol)
   Genes: XP_002552672.1
   KEGG R01926

20. acyl-CoA:sphingosine N-acyltransferase (2.3.1.24) (UF00975_C)
   tetracosanoyl-CoA + sphingosine(1+) → coenzyme A(4-) + ceramide C (C24) + H+  (cytosol)
   Genes: XP_002552987.1 or XP_002555493.1
   KEGG R01496

21. acyl-CoA:sphingosine N-acyltransferase (2.3.1.24) (UF00976_C)
   hexacosanoyl-CoA + sphingosine(1+) → coenzyme A(4-) + ceramide C (C26) + H+  (cytosol)
   Genes: XP_002552987.1 or XP_002555493.1
   KEGG R01496

22. Sphingomyelin cholinephosphohydrolase (3.1.4.12) (UF01696_C)
   sphingomyelin 26 + H2O → ceramide C (C26) + choline phosphate(1-)  (cytosol)
   Genes: XP_002554301.1
   KEGG R02541

23. Sphingomyelin cholinephosphohydrolase (3.1.4.12) (UF01697_C)
   sphingomyelin 24 + H2O → ceramide C (C24) + choline phosphate(1-)  (cytosol)
   Genes: XP_002554301.1
   KEGG R02541